93061.132 (emmamglass/PATHGENN): superpathway of phospholipid biosynthesis I (bacteria)
Organism: Staphylococcus aureus subsp. aureus NCTC 8325
3 reactions.
The model file names no subsystems; reactions are grouped by the subsystem or pathway that their identifiers have in BiGG, VMH, KEGG or MetaCyc, so a group may be only a fragment of its pathway.

1. Acyl-Coa:Sn-Glycerol-3-Phosphate 1-O-Acyltransferase (rxn10204_c), EC 2.3.1.15
   strcoa + Glycerol-3-phosphate → 1-octadecanoyl-sn-glycerol 3-phosphate + CoA  (cytosol)

2. 1-Acylglycerolphosphate Acyltransferase (rxn37219_c), EC 2.3.1.51
   strcoa + 1-octadecanoyl-sn-glycerol 3-phosphate → CoA + (2R)-2,3-bis(octadecanoyloxy)propyl phosphate  (cytosol)

3. Cytidine Diphosphoglyceride Pyrophosphorylase (rxn36659_c), EC 2.7.7.41
   (2R)-2,3-bis(octadecanoyloxy)propyl phosphate + CTP → PPi + CDP-1,2-dioctadecanoylglycerol  (cytosol)